Pathway: Lysine biosynthesis - Haloferax volcanii DS2
KEGG pathway hvo00300
Organism: Haloferax volcanii DS2 (Prokaryotes > Archaea > Methanobacteriota > Haloferax)
The steps and any description are KEGG's general ones. This genome's genes are matched to them by orthology.
Class: Metabolism > Amino acid metabolism

Lysine biosynthesis, succinyl-DAP pathway, aspartate => lysine (module M00016, partly present):
1) L-Aspartate => 4-Phospho-L-aspartate. ATP + L-Aspartate <=> ADP + 4-Phospho-L-aspartate (R00480, EC 2.7.2.4). Catalysed by aspartate kinase: lysC (HVO_0008).
2) 4-Phospho-L-aspartate => L-Aspartate 4-semialdehyde. L-Aspartate 4-semialdehyde + Orthophosphate + NADP+ <=> 4-Phospho-L-aspartate + NADPH + H+ (R02291, EC 1.2.1.11). Catalysed by aspartate-semialdehyde dehydrogenase: asd (HVO_2487).
3) L-Aspartate 4-semialdehyde => (2S,4S)-4-Hydroxy-2,3,4,5-tetrahydrodipicolinate. Reaction R10147. No gene is listed for this step.
4) (2S,4S)-4-Hydroxy-2,3,4,5-tetrahydrodipicolinate => 2,3,4,5-Tetrahydrodipicolinate. 2,3,4,5-Tetrahydrodipicolinate + NAD+ + H2O <=> (2S,4S)-4-Hydroxy-2,3,4,5-tetrahydrodipicolinate + NADH + H+ (R04198, EC 1.17.1.8). Catalysed by 4-hydroxy-tetrahydrodipicolinate reductase: dapB (HVO_1100). Alternatively: 2,3,4,5-Tetrahydrodipicolinate + NADP+ + H2O <=> (2S,4S)-4-Hydroxy-2,3,4,5-tetrahydrodipicolinate + NADPH + H+ (R04199, EC 1.17.1.8). Catalysed by 4-hydroxy-tetrahydrodipicolinate reductase: dapB.
5) 2,3,4,5-Tetrahydrodipicolinate => N-Succinyl-2-L-amino-6-oxoheptanedioate. Succinyl-CoA + 2,3,4,5-Tetrahydrodipicolinate + H2O <=> CoA + N-Succinyl-2-L-amino-6-oxoheptanedioate (R04365, EC 2.3.1.117). Catalysed by 2,3,4,5-tetrahydropyridine-2,6-dicarboxylate N-succinyltransferase: dapD (HVO_1099).
6) N-Succinyl-2-L-amino-6-oxoheptanedioate <=> N-Succinyl-LL-2,6-diaminoheptanedioate. Reaction R04475. No gene is listed for this step.
7) N-Succinyl-LL-2,6-diaminoheptanedioate => LL-2,6-Diaminoheptanedioate. N-Succinyl-LL-2,6-diaminoheptanedioate + H2O <=> Succinate + LL-2,6-Diaminoheptanedioate (R02734, EC 3.5.1.18). Catalysed by succinyl-diaminopimelate desuccinylase: HVO_A0634.
8) LL-2,6-Diaminoheptanedioate <=> meso-2,6-Diaminoheptanedioate (R02735, EC 5.1.1.7). Catalysed by diaminopimelate epimerase: dapF (HVO_1097).
9) meso-2,6-Diaminoheptanedioate => L-Lysine. meso-2,6-Diaminoheptanedioate <=> L-Lysine + CO2 (R00451, EC 4.1.1.20). Catalysed by diaminopimelate decarboxylase: lysA (HVO_1098).

Lysine biosynthesis, mediated by LysW, 2-aminoadipate => lysine (module M00031, partly present):
1) L-2-Aminoadipate => LysW-gamma-L-alpha-aminoadipate. Reaction R09775. No gene is listed for this step.
2) LysW-gamma-L-alpha-aminoadipate => LysW-gamma-L-alpha-aminoadipyl 6-phosphate. LysW-gamma-L-alpha-aminoadipate + ATP <=> LysW-gamma-L-alpha-aminoadipyl 6-phosphate + ADP (R09776, EC 2.7.2.17). Catalysed by [amino group carrier protein]-L-2-aminoadipate/L-glutamate 6-kinase: argB (HVO_0044).
3) LysW-gamma-L-alpha-aminoadipyl 6-phosphate => LysW-gamma-L-alpha-aminoadipate 6-semialdehyde. LysW-gamma-L-alpha-aminoadipyl 6-phosphate + NADPH + H+ <=> LysW-gamma-L-alpha-aminoadipate 6-semialdehyde + NADP+ + Orthophosphate (R09777, EC 1.2.1.103). Catalysed by [amino group carrier protein]-6-phospho-L-2-aminoadipate/5-phospho-L-glutamate reductase: argC (HVO_0045).
4) LysW-gamma-L-alpha-aminoadipate 6-semialdehyde => LysW-gamma-L-lysine. LysW-gamma-L-alpha-aminoadipate 6-semialdehyde + L-Glutamate <=> LysW-gamma-L-lysine + 2-Oxoglutarate (R09778, EC 2.6.1.118). Catalysed by [amino-group carrier protein]-gamma-(L-lysyl/L-ornithyl)-L-glutamate aminotransferase: argD (HVO_0043).
5) LysW-gamma-L-lysine => L-Lysine. LysW-gamma-L-lysine + H2O <=> L-Lysine + alpha-Aminoadipate carrier protein LysW (R09779, EC 3.5.1.130). Catalysed by [amino group carrier protein]-lysine/ornithine hydrolase: argE (HVO_0042).

Further reactions:
  L-Homoserine <=> L-Aspartate 4-semialdehyde. L-Homoserine + NAD+ <=> L-Aspartate 4-semialdehyde + NADH + H+ (R01773, EC 1.1.1.3). Catalysed by homoserine dehydrogenase: hom1 (HVO_0358), hom2 (HVO_0601).
  L-Homoserine <=> L-Aspartate 4-semialdehyde. L-Homoserine + NADP+ <=> L-Aspartate 4-semialdehyde + NADPH + H+ (R01775, EC 1.1.1.3). Catalysed by homoserine dehydrogenase: hom1, hom2.
